One subsystem of ModelinRefCondition_4mop_c (bgoli/cbmpy-dev), a genome-scale metabolic model of an organism or community that the file does not name: 4 reactions.
The model file names no subsystems; reactions are grouped by the subsystem or pathway that their identifiers have in BiGG, VMH, KEGG or MetaCyc, so a group may be only a fragment of its pathway.

reaction | equation | compartment | EC | gene rule | PMID
cob(II)yrinic acid a,c-diamide reductase | NADH + 2 Cob(II)yrinate a,c diamide => H+ + NAD+ + 2 Cob(I)yrinate a,c diamide | cytosol | - | - | -
phosphopantothenate-cysteine ligase | CTP + L-Cysteine + D-4'-Phosphopantothenate => H+ + Phosphate + CDP + N-((R)-4-Phosphopantothenoyl)-L-cysteine | cytosol | 6.3.2.5 | - | -
adenosylcobinamide-phosphate synthase | ATP + Adenosyl cobyrinate hexaamide, Adenosylcobyric acid + D-1-Aminopropan-2-ol O-phosphate => ADP + H+ + Adenosyl cobinamide phosphate + Phosphate | cytosol | 6.3.1.10 | - | -
adenosylcobinamide-phosphate synthase | ATP + Adenosyl cobyrinate hexaamide, Adenosylcobyric acid + 1-Aminopropan-2-ol => ADP + H+ + Phosphate + Adenosyl cobinamide | cytosol | 6.3.1.10 | - | -

Subsystem: Vitamins and Cofactor Biosynthesis